NAD Metabolism in an organism or community that the file does not name
Subsystem of SRR9206047.asm1 (Gibbons-Lab/2021_microbiome_course_data), a genome-scale metabolic model of an organism or community that the file does not name. It holds 5 reactions and 3 genes.
The model file names no subsystems; reactions are grouped by the subsystem or pathway that their identifiers have in BiGG, VMH, KEGG or MetaCyc, so a group may be only a fragment of its pathway.

reaction | equation | compartment | EC | gene rule | PMID
NADS2: Nicotinate-mononucleotide adenylyltransferase | ATP + Deamino-NAD+ + L-Glutamine + H2O -> AMP + L-Glutamate + H+ + NAD+ + Diphosphate | cytosol | 6.3.5.1 | k141_120_59 | -
NMNHYD: Nicotinamide ribonucleotide phosphohydrolase | H2O + NMN -> Phosphate + N Ribosylnicotinamide | cytosol | 3.1.3.-, 3.1.3.5 | k141_117_25 | -
PNP: Purine nucleoside phosphorylase | Phosphate + N Ribosylnicotinamide <-> H+ + Nicotinamide + Alpha-D-Ribose 1-phosphate | cytosol | 2.4.2.1 | k141_143_11 | -
NP1: Nucleotide phosphatase | H+ + Nicotinate + Alpha-D-Ribose 1-phosphate -> Nicotinate D-ribonucleoside + Phosphate | cytosol | 2.4.2.1 | k141_143_11 | -
NT5C: 5'-nucleotidase | H2O + Nicotinate D-ribonucleotide -> Nicotinate D-ribonucleoside + Phosphate | cytosol | 3.1.3.-, 3.1.3.5 | k141_117_25 | -

Genes: k141_120_59, k141_117_25, k141_143_11